Model Exported from COBRA Toolbox (emilpaulitz/PCM): MetaCyc:L-arginine biosynthesis II (acetyl cycle)
Organism: an organism or community that the file does not name
9 reactions and 12 genes.

1. 2-(Nomega-L-arginino)succinate arginine-lyase (fumarate-forming) (R01086), EC 4.3.2.1
   N-(L-Arginino)succinate ⇌ L-Arginine + 2 H+, proton + Fumarate  (chloroplast)
   Genes: ATws_4_5G19130

2. N2-Acetyl-L-ornithine:2-oxoglutarate aminotransferase (R02283), EC 2.6.1.11
   alpha-Ketoglutarate, 2-Oxoglutarate + H+, proton + N-Acetylornithine ⇌ Glutamate + N-Acetyl-L-glutamate 5-semialdehyde  (chloroplast)
   Genes: ATws_4_1G73030

3. Gln synthetase (GlnS_h), EC 6.3.1.2
   Adenosine 5-triphosphate + Ammonia + Glutamate → Adenosine 5-diphosphate + Orthophosphate + Glutamine + H+, proton  (chloroplast)
   Genes: ATws_4_5G35650

4. ATP:N-acetyl-L-glutamate 5-phosphotransferase (R02649), EC 2.7.2.8
   Adenosine 5-triphosphate + H+, proton + N-Acetyl-L-glutamate ⇌ Adenosine 5-diphosphate + N-Acetyl-L-glutamate 5-phosphate  (chloroplast)
   Genes: ATws_4_3G52680

5. N-acetyl-L-glutamate-5-semialdehyde:NADP+ 5-oxidoreductase (phosphrylating) (R03443), EC 1.2.1.38
   NADP+ + Orthophosphate + H+, proton + N-Acetyl-L-glutamate 5-semialdehyde ⇌ NADPH + N-Acetyl-L-glutamate 5-phosphate  (chloroplast)
   Genes: ATws_4_2G19800

6. CBP synthase (CBPS_h), EC 6.3.5.5
   H2O, water + 2 Adenosine 5-triphosphate + Glutamine + Bicarbonate → 2 Adenosine 5-diphosphate + Orthophosphate + Glutamate + 2 H+, proton + Carbamoyl phosphate  (chloroplast)
   Genes: ATws_4_1G36770 and ATws_4_3G36590

7. acetyl-CoA:L-glutamate N-acetyltransferase (R00259), EC 2.3.1.1
   [FA0705] CoA 2:0 [Acetyl coenzyme A] + Glutamate + H+, proton ⇌ CoA + N-Acetyl-L-glutamate  (chloroplast)
   Genes: At2g22910 or At2g37500 or At4g37670

8. Carbamoyl-phosphate:L-ornithine carbamoyltransferase (R01398), EC 2.1.3.3
   L-Ornithine + Carbamoyl phosphate ⇌ Orthophosphate + L-Citrulline  (chloroplast)
   Genes: ATws_4_1G68000

9. L-Citrulline:L-aspartate ligase (AMP-forming) (R01954), EC 6.3.4.5
   Adenosine 5-triphosphate + Aspartate + L-Citrulline → Diphosphate, Pyrophosphate + Adenosine 5-monophosphate + N-(L-Arginino)succinate  (chloroplast)
   Genes: ATws_4_4G32010